Terpenoid backbone biosynthesis in Citrobacter amalonaticus Y19
Subsystem of AGORA2 Citrobacter amalonaticus Y19, a genome-scale metabolic model of Citrobacter amalonaticus Y19, version 2.01. It holds 14 reactions and 9 genes.

1. 1-deoxy-D-xylulose 5-phosphate synthase (DXPS), EC 4.1.3.37
   Glyceraldehyde 3-phosphate + H+ + Pyruvate -> CO2 + 1-deoxy-D-xylulose 5-phosphate  (cytosol)
   Genes: g.240294.CDS.3489
   MetaNetX MNXR55306

2. 1-deoxy-D-xylulose reductoisomerase, reversible (DXPRIr), EC 1.1.1.267
   1-deoxy-D-xylulose 5-phosphate + H+ + NADPH <-> 2-C-methyl-D-erythritol 4-phosphate + NADP+  (cytosol)
   Genes: g.240294.CDS.3920
   MetaNetX MNXR1818

3. 2-C-methyl-D-erythritol 4-phosphate cytidylyltransferase (MEPCT), EC 2.7.7.60
   2-C-methyl-D-erythritol 4-phosphate + CTP + H+ -> 4-(cytidine 5-diphospho)-2-C-methyl-D-erythritol + Diphosphate  (cytosol)
   Genes: g.240294.CDS.4428
   MetaNetX MNXR69431

4. 4-(cytidine 5-diphospho)-2-C-methyl-D-erythritol kinase (CDPMEK), EC 2.7.1.148
   4-(cytidine 5-diphospho)-2-C-methyl-D-erythritol + ATP -> 2-phospho-4-(cytidine 5-diphospho)-2-C-methyl-D-erythritol + ADP + H+  (cytosol)
   Genes: g.240294.CDS.3265
   MetaNetX MNXR1102

5. 2-C-methyl-D-erythritol 2,4-cyclodiphosphate synthase (MECDPS), EC 4.6.1.12
   2-phospho-4-(cytidine 5-diphospho)-2-C-methyl-D-erythritol -> 2-C-methyl-D-erythritol 2,4-cyclodiphosphate + CMP  (cytosol)
   Genes: g.240294.CDS.4309
   MetaNetX MNXR3474

6. 2C-methyl-D-erythritol 2,4 cyclodiphosphate dehydratase (MECDPDH2), EC 1.17.7.1
   2-C-methyl-D-erythritol 2,4-cyclodiphosphate + NADH -> 1-hydroxy-2-methyl-2-(E)-butenyl 4-diphosphate + H2O + NAD+  (cytosol)
   Genes: g.240294.CDS.1230
   MetaNetX MNXR55700

7. 1-hydroxy-2-methyl-2-(E)-butenyl 4-diphosphate reductase (dmpp) (DMPPS), EC 1.17.1.2
   1-hydroxy-2-methyl-2-(E)-butenyl 4-diphosphate + H+ + NADH -> Dimethylallyl diphosphate + H2O + NAD+  (cytosol)
   Genes: g.240294.CDS.3797
   MetaNetX MNXR68731

8. 4-hydroxy-3-methylbut-2-enyl diphosphate reductase (NADP), reversible (DMPPS2r), EC 1.17.1.2
   1-hydroxy-2-methyl-2-(E)-butenyl 4-diphosphate + H+ + NADPH <-> Dimethylallyl diphosphate + H2O + NADP+  (cytosol)
   Genes: g.240294.CDS.3797
   MetaNetX MNXR71767

9. 1-hydroxy-2-methyl-2-(E)-butenyl 4-diphosphate reductase (ipdp) (IPDPS), EC 1.17.1.2
   1-hydroxy-2-methyl-2-(E)-butenyl 4-diphosphate + H+ + NADH -> H2O + Isopentenyl diphosphate + NAD+  (cytosol)
   Genes: g.240294.CDS.3797
   MetaNetX MNXR55660

10. geranylgeranyltranstransferase (GGTT), EC 2.5.1.81
   2-trans,6-trans,10-trans-geranylgeranyl diphosphate(3-) + Isopentenyl diphosphate -> all-trans-Pentaprenyl diphosphate + Diphosphate  (cytosol)
   Genes: g.240294.CDS.153 or g.240294.CDS.767
   MetaNetX MNXR71442

11. trans-pentaprenyltranstransferase (PPTT), EC 2.5.1.90
   Isopentenyl diphosphate + all-trans-Pentaprenyl diphosphate -> all-trans-Hexaprenyl diphosphate + Diphosphate  (cytosol)
   Genes: g.240294.CDS.767 or g.240294.CDS.153
   MetaNetX MNXR74519

12. trans-hexaprenyltranstransferase (HEXTT), EC 2.5.1.30
   all-trans-Hexaprenyl diphosphate + Isopentenyl diphosphate -> all-trans-Heptaprenyl diphosphate + Diphosphate  (cytosol)
   Genes: g.240294.CDS.767 or g.240294.CDS.153
   MetaNetX MNXR69238

13. all-trans-Heptaprenyltransferase (HETT), EC 2.5.1.90
   all-trans-Heptaprenyl diphosphate + Isopentenyl diphosphate -> all-trans-Octaprenyl diphosphate + Diphosphate  (cytosol)
   Genes: g.240294.CDS.767 or g.240294.CDS.153
   MetaNetX MNXR74518

14. isopentenyl-diphosphateNAD(P)+ oxidoreductase (IPDPS2), EC 1.17.1.2
   1-hydroxy-2-methyl-2-(E)-butenyl 4-diphosphate + H+ + NADPH -> H2O + Isopentenyl diphosphate + NADP+  (cytosol)
   Genes: g.240294.CDS.3797
   MetaNetX MNXR57060